Chlorocyclohexane and chlorobenzene degradation in Streptococcus pyogenes STAB901
Subsystem of 1440772.3 (emmamglass/Bacterial_Pathogens_GENRE_Database), a genome-scale metabolic model of Streptococcus pyogenes STAB901. It holds 5 reactions and 3 genes.
The model file names no subsystems; reactions are grouped by the subsystem or pathway that their identifiers have in BiGG, VMH, KEGG or MetaCyc, so a group may be only a fragment of its pathway.
Identifiers like too:C7K38_03785 are KEGG genes, often of other species, which seem to stand in for this genome's matching genes.

1. rxn03706 (rxn03706_c), EC 1.13.11.2
   4-Chlorocatechol + O2 → 5-Chloro-2-hydroxymuconic semialdehyde + H+  (cytosol)
   Genes: too:C7K38_03785 or stg:MGAS15252_1632

2. 1,3,4,6-Tetrachloro-1,4-cyclohexadiene chlorohydrolase (rxn20040_c), EC 3.8.1.5
   1,3,4,6-Tetrachloro-1,4-cyclohexadiene + H2O ⇌ H+ + Cl- + 2,4,5-Trichloro-2,5-cyclohexadiene-1-ol  (cytosol)
   Genes: dia:Dtpsy_1592

3. LINB2-RXN (rxn20041_c), EC 3.8.1.5
   2,4,5-Trichloro-2,5-cyclohexadiene-1-ol + H2O ⇌ 2,5-Dichloro-2,5-cyclohexadiene-1,4-diol + H+ + Cl-  (cytosol)
   Genes: dia:Dtpsy_1592

4. beta-hexachlorocyclohexane halidohydrolase (rxn07484_c), EC 3.8.1.5
   beta-BHC + H2O ⇌ beta-2,3,4,5,6-Pentachlorocyclohexanol + H+ + Cl-  (cytosol)
   Genes: dia:Dtpsy_1592

5. beta-2,3,4,5,6-Pentachlorocyclohexanol halidohydrolase (rxn07485_c), EC 3.8.1.5
   H2O + beta-2,3,4,5,6-Pentachlorocyclohexanol ⇌ beta-2,3,5,6-Tetrachloro-1,4-cyclohexanediol + H+ + Cl-  (cytosol)
   Genes: dia:Dtpsy_1592

Genes: too:C7K38_03785, stg:MGAS15252_1632, dia:Dtpsy_1592